Inorganic Ion Transport and Metabolism in Escherichia coli str. K-12 substr. MG1655
Subsystem of iEco1339_MG1655 (laurashub/BMI206IndividualProject), a genome-scale metabolic model of Escherichia coli str. K-12 substr. MG1655. It holds 105 reactions and 76 genes.

- silver [cytosol] + H+ [extracellular] => silver [extracellular] + H+ [cytosol]. silver transport out via proton antiport, encoded by cusC [b0572] and cusF [b0573] and cusB [b0574] and cusA [b0575].
- aerobactin minus Fe3 + Fe3+ => Aerobactin in the extracellular. aerobactin Fe-loading reaction (spontaneous), spontaneous (no gene).
- 2 Aerobactin + FADH2 => 2 aerobactin minus Fe3 + FAD + 2 Fe2+ + 2 H+ in the cytosol. aerobactin reductase, encoded by NONE.
- aerobactin minus Fe3 [cytosol] + H+ [periplasm] => aerobactin minus Fe3 [periplasm] + H+ [cytosol]. aerobactin secretion (to periplasm), encoded by NONE.
- Fe2+ [cytosol] + H+ [periplasm] => Fe2+ [periplasm] + H+ [cytosol]. iron (Fe+2) transport out via proton antiport (periplasm), encoded by fieF [b3915].
- ATP [cytosol] + Fe2+ [periplasm] + H2O [cytosol] => ADP [cytosol] + Fe2+ [cytosol] + H+ [cytosol] + Phosphate [cytosol]. iron (II) transport via ABC system (periplasm), encoded by (feoB [b3409]) or (feoA [b3408]).
- Fe2+ [periplasm] + H+ [periplasm] => Fe2+ [cytosol] + H+ [cytosol]. iron (II) transport in via proton symport (periplasm), encoded by mntH [b2392].
- Fe2+ [periplasm] => Fe2+ [cytosol]. iron (+2) transport in via permease (no H+), encoded by zupT [b3040].
- 4 Fe2+ + 4 H+ + O2 => 4 Fe3+ + 2 H2O in the periplasm. ferroxidase (EC 1.16.3.1), encoded by cueO [b0123].
- ATP [cytosol] + Fe3+ [periplasm] + H2O [cytosol] => ADP [cytosol] + Fe3+ [cytosol] + H+ [cytosol] + Phosphate [cytosol]. iron (III) transport via ABC system (periplasm to cytoplasm), encoded by NONE.
- 2 Aerobactin + Reduced FMN => 2 aerobactin minus Fe3 + 2 Fe2+ + FMN + 2 H+ in the cytosol. aerobactin reductase, encoded by NONE.
- 2 Aerobactin + Reduced riboflavin => 2 aerobactin minus Fe3 + 2 Fe2+ + 2 H+ + Riboflavin in the cytosol. aerobactin reductase, encoded by NONE.
- arsenate + 2 Reduced glutathione => arsenite + Oxidized glutathione + H2O in the cytosol. arsenate reductase, encoded by grxB [b1064] and arsC [b3503].
- Calcium [cytosol] + H+ [periplasm] => Calcium [periplasm] + H+ [cytosol]. calcium (Ca+2) transport out via proton antiport (periplasm), encoded by chaA [b1216].
- Calcium [cytosol] + Sodium [periplasm] <=> Calcium [periplasm] + Sodium [cytosol]. calcium / sodium antiporter (1:1), encoded by yrbG [b3196].
- 2 Chloride [periplasm] + H+ [cytosol] => 2 Chloride [cytosol] + H+ [periplasm]. chloride transport out via proton antiport (2:1) (periplasm), encoded by (clcB [b1592]) or (clcA [b0155]).
- 2 coprogen + FADH2 => 2 coprogen unloaded (no Fe(III)) + FAD + 2 Fe2+ + 2 H+ in the cytosol. coprogen(Fe(III)) reductase, encoded by NONE.
- coprogen unloaded (no Fe(III)) [cytosol] + H+ [periplasm] => coprogen unloaded (no Fe(III)) [periplasm] + H+ [cytosol]. coprogen unloaded secretion, encoded by NONE.
- coprogen unloaded (no Fe(III)) [periplasm] + H+ [periplasm] => coprogen unloaded (no Fe(III)) [extracellular] + H+ [cytosol]. coprogen unloaded secretion (extracellular), encoded by NONE.
- coprogen unloaded (no Fe(III)) + Fe3+ => coprogen in the extracellular. coprogen Fe-loading reaction (spontaneaous), spontaneous (no gene).
- 2 coprogen + Reduced FMN => 2 coprogen unloaded (no Fe(III)) + 2 Fe2+ + FMN + 2 H+ in the cytosol. coprogen(Fe(III)) reductase, encoded by NONE.
- 2 coprogen + Reduced riboflavin => 2 coprogen unloaded (no Fe(III)) + 2 Fe2+ + 2 H+ + Riboflavin in the cytosol. coprogen(Fe(III)) reductase, encoded by NONE.
- ATP [cytosol] + Cu+ [cytosol] + H2O [cytosol] => ADP [cytosol] + Cu+ [periplasm] + H+ [cytosol] + Phosphate [cytosol]. Copper (Cu +1) ABC transporter (periplasm), encoded by copA [b0484].
- 4 Cu+ + 4 H+ + O2 => 4 Cu2+ + 2 H2O in the periplasm. Cuprous Oxidase (Cu+1), encoded by cueO [b0123].
- Cu2+ [periplasm] => Cu2+ [cytosol]. copper transport in via permease (no H+), encoded by zupT [b3040].
- ATP [cytosol] + Cu2+ [cytosol] + H2O [cytosol] => ADP [cytosol] + Cu2+ [periplasm] + H+ [cytosol] + Phosphate [cytosol]. Copper (Cu+2) ABC transporter (periplasm), encoded by zntA [b3469].
- Hydrogen cyanide + Thiosulfate => H+ + Sulfite + Thiocyanate in the periplasm. Cyanide sulfurtransferase (periplasmic) (EC 2.8.1.1), encoded by pspE [b1308].
- Reduced FMN + Isethionic acid + O2 => FMN + Glycolaldehyde + H2O + H+ + Sulfite in the cytosol. FMNH2-dependent monooxygenase, encoded by ssuD [b0935].
- Reduced FMN + methanesulfonate + O2 => Formaldehyde + FMN + H2O + H+ + Sulfite in the cytosol. FMNH2-dependent monooxygenase (methanesulfonate), encoded by ssuD [b0935].
- ethanesulfonate + Reduced FMN + O2 => Acetaldehyde + FMN + H2O + H+ + Sulfite in the cytosol. FMNH2-dependent monooxygenase (ethanesulfonate), encoded by ssuD [b0935].
- butanesulfonate + Reduced FMN + O2 => Butanal + FMN + H2O + H+ + Sulfite in the cytosol. FMNH2-dependent monooxygenase (butanesulfonate), encoded by ssuD [b0935].
- Reduced FMN + O2 + sulfoacetate => FMN + Glyoxylate + H2O + H+ + Sulfite in the cytosol. FMNH2-dependent monooxygenase (sulfoacetate), encoded by ssuD [b0935].
- ATP [cytosol] + Fe(III)dicitrate [periplasm] + H2O [cytosol] => ADP [cytosol] + 2 Citrate [cytosol] + Fe3+ [cytosol] + H+ [cytosol] + Phosphate [cytosol]. iron transport from ferric-dicitrate via ABC system (periplasm), encoded by fecE [b4287] and fecD [b4288] and fecC [b4289] and fecB [b4290].
- ATP [cytosol] + ferric 2,3-dihydroxybenzoylserine [periplasm] + H2O [cytosol] => ADP [cytosol] + ferric 2,3-dihydroxybenzoylserine [cytosol] + H+ [cytosol] + Phosphate [cytosol]. ferric 2,3-dihydroxybenzoylserine transport via ABC system (periplasm), encoded by fepC [b0588] and fepG [b0589] and fepD [b0590] and fepB [b0592].
- ferric 2,3-dihydroxybenzoylserine => 2,3-dihydroxybenzoylserine + Fe3+ in the cytosol. release of Fe(III) from ferric 2,3-dihydroxybenzoylserine, encoded by NONE.
- ATP [cytosol] + Fe(III)hydroxamate [periplasm] + H2O [cytosol] => ADP [cytosol] + Fe(III)hydroxamate [cytosol] + H+ [cytosol] + Phosphate [cytosol]. ferric-dicitrate transport via ABC system (periplasm), encoded by fhuC [b0151] and fhuD [b0152] and fhuB [b0153].
- FADH2 + 2 Fe(III)hydroxamate => FAD + 2 Fe2+ + 2 Fe(III)hydoxamate, unloaded + 2 H+ in the cytosol. Fe(III)hydroxamate reductase, encoded by NONE.
- Fe(III)hydoxamate, unloaded [cytosol] + H+ [periplasm] => Fe(III)hydoxamate, unloaded [periplasm] + H+ [cytosol]. Fe(III)hydroxamate unloaded secretion, encoded by NONE.
- Fe(III)hydoxamate, unloaded [periplasm] + H+ [periplasm] => Fe(III)hydoxamate, unloaded [extracellular] + H+ [cytosol]. Fe(III)hydroxamate unloaded secretion (extracellular), encoded by NONE.
- Fe3+ + Fe(III)hydoxamate, unloaded => Fe(III)hydroxamate in the extracellular. Fe(III) hydroxamate Fe-loading reaction (spontaneaous), spontaneous (no gene).
- 2 Fe(III)hydroxamate + Reduced FMN => 2 Fe2+ + 2 Fe(III)hydoxamate, unloaded + FMN + 2 H+ in the cytosol. Fe(III)hydroxamate reductase, encoded by NONE.
- 2 Fe(III)hydroxamate + Reduced riboflavin => 2 Fe2+ + 2 Fe(III)hydoxamate, unloaded + 2 H+ + Riboflavin in the cytosol. Fe(III)hydroxamate reductase, encoded by NONE.
- ATP [cytosol] + Ferrichrome [periplasm] + H2O [cytosol] => ADP [cytosol] + Ferrichrome [cytosol] + H+ [cytosol] + Phosphate [cytosol]. ferrichrome transport via ABC system (periplasm), encoded by fhuC [b0151] and fhuD [b0152] and fhuB [b0153].
- FADH2 + 2 Ferrichrome => FAD + 2 Fe2+ + 2 Ferrichrome minus Fe(III) + 2 H+ in the cytosol. Ferrichrome reductase, encoded by NONE.
- Ferrichrome minus Fe(III) [cytosol] + H+ [periplasm] => Ferrichrome minus Fe(III) [periplasm] + H+ [cytosol]. ferrichrome (minus Fe) secretion (to periplasm), encoded by NONE.
- Ferrichrome minus Fe(III) [periplasm] + H+ [periplasm] => Ferrichrome minus Fe(III) [extracellular] + H+ [cytosol]. ferrichrome (minus Fe) secretion (to extracellular), encoded by NONE.
- Fe3+ + Ferrichrome minus Fe(III) => Ferrichrome in the extracellular. ferrichrome Fe(III)-loading reaction (spontaneous), spontaneous (no gene).
- 2 Ferrichrome + Reduced FMN => 2 Fe2+ + 2 Ferrichrome minus Fe(III) + FMN + 2 H+ in the cytosol. Ferrichrome reductase, encoded by NONE.
- 2 Ferrichrome + Reduced riboflavin => 2 Fe2+ + 2 Ferrichrome minus Fe(III) + 2 H+ + Riboflavin in the cytosol. Ferrichrome reductase, encoded by NONE.
- ATP [cytosol] + Fe-enterobactin [periplasm] + H2O [cytosol] => ADP [cytosol] + Fe-enterobactin [cytosol] + H+ [cytosol] + Phosphate [cytosol]. Fe-enterobactin transport via ABC system (periplasm), encoded by fepC [b0588] and fepG [b0589] and fepD [b0590] and fepB [b0592].
- Fe-enterobactin + 3 H2O => 3 2,3-dihydroxybenzoylserine + Fe3+ + 3 H+ in the cytosol. Enterochelin Esterase (Fe containing), encoded by fes [b0585].
- FADH2 + 2 Fe-enterobactin => 2 Enterochelin + FAD + 2 Fe2+ + 2 H+ in the cytosol. Fe-enterobactin reduction (Fe(III)-unloading), encoded by NONE.
- Enterochelin + 3 H2O => 3 2,3-dihydroxybenzoylserine + 3 H+ in the cytosol. Enterochelin Esterase, encoded by fes [b0585].
- 2 Fe-enterobactin + Reduced FMN => 2 Enterochelin + 2 Fe2+ + FMN + 2 H+ in the cytosol. Fe-enterobactin reduction (Fe(III)-unloading), encoded by NONE.
- 2 Fe-enterobactin + Reduced riboflavin => 2 Enterochelin + 2 Fe2+ + 2 H+ + Riboflavin in the cytosol. Fe-enterobactin reduction (Fe(III)-unloading), encoded by NONE.
- Enterochelin [periplasm] + H+ [periplasm] => Enterochelin [extracellular] + H+ [cytosol]. enterochelin transport (secretion periplasm), encoded by NONE.
- Enterochelin + Fe3+ => Fe-enterobactin in the extracellular. enterobactin Fe(III) binding (spontaneous), spontaneous (no gene).
- ATP [cytosol] + ferroxamine [periplasm] + H2O [cytosol] => ADP [cytosol] + ferroxamine [cytosol] + H+ [cytosol] + Phosphate [cytosol]. ferroxamine transport via ABC system (periplasm), encoded by fhuC [b0151] and fhuD [b0152] and fhuB [b0153].
- FADH2 + 2 ferroxamine => FAD + 2 Fe2+ + 2 ferroxamine minus Fe(3) + 2 H+ in the cytosol. ferroxamine reductase, encoded by NONE.
- ferroxamine minus Fe(3) [cytosol] + H+ [periplasm] => ferroxamine minus Fe(3) [periplasm] + H+ [cytosol]. ferroxamine (minus Fe3) secretion (to periplasm), encoded by NONE.
- ferroxamine minus Fe(3) [periplasm] + H+ [periplasm] => ferroxamine minus Fe(3) [extracellular] + H+ [cytosol]. ferroxamine (minus Fe3) secretion (to extracellular), encoded by NONE.
- Fe3+ + ferroxamine minus Fe(3) => ferroxamine in the extracellular. ferroxamine Fe3-loading reaction (spontaneous), spontaneous (no gene).
- 2 ferroxamine + Reduced FMN => 2 Fe2+ + 2 ferroxamine minus Fe(3) + FMN + 2 H+ in the cytosol. ferroxamine reductase, encoded by NONE.
- 2 ferroxamine + Reduced riboflavin => 2 Fe2+ + 2 ferroxamine minus Fe(3) + 2 H+ + Riboflavin in the cytosol. ferroxamine reductase, encoded by NONE.
- Hydrogen sulfide + 2 O2 => 2 H+ + Sulfate in the cytosol. Hydrogen sulfide oxidation, encoded by NONE.
- ATP [cytosol] + H2O [cytosol] + Hg2+ [cytosol] => ADP [cytosol] + H+ [cytosol] + Hg2+ [periplasm] + Phosphate [cytosol]. Mercury (Hg+2) ABC transporter (periplasm), encoded by zntA [b3469].
- H+ [periplasm] + Hg2+ [cytosol] => H+ [cytosol] + Hg2+ [periplasm]. mercury (Hg+2) transport out via proton antiport (periplasm), encoded by fieF [b3915].
- 2 H+ [cytosol] + magnesium [periplasm] <=> 2 H+ [periplasm] + magnesium [cytosol]. magnesium (Mg+2) transport in/out via proton antiport (periplasm), encoded by NONE.
- magnesium [periplasm] => magnesium [cytosol]. magnesium (+2) transport in via diffusion, encoded by corA [b3816].
- ATP [cytosol] + H2O [cytosol] + magnesium [periplasm] => ADP [cytosol] + H+ [cytosol] + magnesium [cytosol] + Phosphate [cytosol]. Magnesium (Mg+2) ABC transporter (ubtake, periplasm), encoded by mgtA [b4242].
- ATP [cytosol] + H2O [cytosol] + Molybdate [periplasm] => ADP [cytosol] + H+ [cytosol] + Molybdate [cytosol] + Phosphate [cytosol]. molybdate transport via ABC system (periplasm), encoded by (modA [b0763] and modB [b0764] and modC [b0765]) or (cysA [b2422] and cysW [b2423] and cysU [b2424] and sbp [b3917]) or (cysA [b2422] and cysW [b2423] and cysU [b2424] and cysP [b2425]).
- Nitrous oxide [periplasm] <=> Nitrous oxide [cytosol]. nitrious oxide transport (diffusion), spontaneous (no gene).
- H+ [periplasm] + Sodium [cytosol] => H+ [cytosol] + Sodium [periplasm]. sodium transport out via proton antiport (cytoplasm to periplasm), encoded by (mdfA [b0842]) or (chaA [b1216]).
- 3 H+ [periplasm] + 2 Sodium [cytosol] => 3 H+ [cytosol] + 2 Sodium [periplasm]. sodium proton antiporter (H:NA is 1.5) (periplasm), encoded by nhaB [b1186].
- 2 H+ [periplasm] + Sodium [cytosol] => 2 H+ [cytosol] + Sodium [periplasm]. sodium proton antiporter (H:NA is 2) (periplasm), encoded by nhaA [b0019].
- Ammonium [periplasm] <=> Ammonium [cytosol]. ammonia reversible transport (periplasm), encoded by (amtB [b0451]) or (spontaneous).
- Nitric oxide [periplasm] <=> Nitric oxide [cytosol]. NO transport (diffusion), spontaneous (no gene).
- O2 [periplasm] <=> O2 [cytosol]. o2 transport via diffusion (periplasm), spontaneous (no gene).
- H+ [periplasm] + Phosphate [periplasm] <=> H+ [cytosol] + Phosphate [cytosol]. phosphate reversible transport via symport (periplasm), encoded by (pitB [b2987]) or (pitA [b3493]).
- ATP [cytosol] + H2O [cytosol] + Phosphate [periplasm] => ADP [cytosol] + H+ [cytosol] + 2 Phosphate [cytosol]. phosphate transport via ABC system (uptake, periplasm), encoded by pstB [b3725] and pstA [b3726] and pstC [b3727] and pstS [b3728].
- sulfur dioxide [periplasm] <=> sulfur dioxide [cytosol]. SO2 transport via diffusion (periplasm), spontaneous (no gene).
- ATP [cytosol] + H2O [cytosol] + Sulfate [periplasm] => ADP [cytosol] + H+ [cytosol] + Phosphate [cytosol] + Sulfate [cytosol]. sulfate transport via ABC system (periplasm), encoded by (cysA [b2422] and cysW [b2423] and cysU [b2424] and cysP [b2425]) or (modA [b0763] and modB [b0764] and modC [b0765]) or (cysA [b2422] and cysW [b2423] and cysU [b2424] and sbp [b3917]).
- ATP [cytosol] + H2O [cytosol] + Thiosulfate [periplasm] => ADP [cytosol] + H+ [cytosol] + Phosphate [cytosol] + Thiosulfate [cytosol]. thiosulfate transport via ABC system (periplasm), encoded by (cysA [b2422] and cysW [b2423] and cysU [b2424] and cysP [b2425]) or (cysA [b2422] and cysW [b2423] and cysU [b2424] and sbp [b3917]).
- ATP [cytosol] + H2O [cytosol] + tungstate [periplasm] => ADP [cytosol] + H+ [cytosol] + Phosphate [cytosol] + tungstate [cytosol]. tungstate transport via ABC system (periplasm), encoded by modA [b0763] and modB [b0764] and modC [b0765].
- ATP [cytosol] + Cadmium [cytosol] + H2O [cytosol] => ADP [cytosol] + Cadmium [periplasm] + H+ [cytosol] + Phosphate [cytosol]. Cadmium (Cd+2) ABC transporter (periplasm), encoded by zntA [b3469].
- Cadmium [periplasm] => Cadmium [cytosol]. cadmium (+2) transport in via permease (no H+), encoded by zupT [b3040].
- Cadmium [cytosol] + H+ [periplasm] => Cadmium [periplasm] + H+ [cytosol]. cadmium (Cd+2) transport out via proton antiport (periplasm), encoded by (zitB [b0752]) or (fieF [b3915]).
- ATP [cytosol] + Co2+ [cytosol] + H2O [cytosol] => ADP [cytosol] + Co2+ [periplasm] + H+ [cytosol] + Phosphate [cytosol]. Cobalt (Co+2) ABC transporter (periplasm), encoded by zntA [b3469].
- Co2+ [periplasm] => Co2+ [cytosol]. cobalt transport in via permease (no H+), encoded by (zupT [b3040]) or (corA [b3816]).
- Co2+ [cytosol] + H+ [periplasm] => Co2+ [periplasm] + H+ [cytosol]. cobalt (Co+2) transport out via proton antiport (periplasm), encoded by (fieF [b3915]) or (zitB [b0752]).
- ATP [cytosol] + H2O [cytosol] + potassium [periplasm] => ADP [cytosol] + H+ [cytosol] + potassium [cytosol] + Phosphate [cytosol]. Potassium ABC transporter (periplasm), encoded by kdpC [b0696] and kdpB [b0697] and kdpA [b0698].
- H+ [periplasm] + potassium [cytosol] => H+ [cytosol] + potassium [periplasm]. potassium transport out via proton antiport (periplasm), encoded by (chaA [b1216]) or (mdfA [b0842]) or (kefB [b3350]) or (kefC [b0047]).
- H+ [periplasm] + potassium [periplasm] => H+ [cytosol] + potassium [cytosol]. potassium transport in via proton symport (periplasm), encoded by (kch [b1250]) or (sapD [b1291] and trkG [b1363] and trkA [b3290]) or (kup [b3747]) or (sapD [b1291] and trkA [b3290] and trkH [b3849]).
- H+ [periplasm] + Mn2+ [cytosol] => H+ [cytosol] + Mn2+ [periplasm]. manganese (Mn+2) transport out via proton antiport (periplasm), encoded by (fieF [b3915]) or (zitB [b0752]).
- Mn2+ [periplasm] => Mn2+ [cytosol]. manganese transport in via permease (no H+), encoded by zupT [b3040].
- ATP [cytosol] + H2O [cytosol] + nickel [cytosol] => ADP [cytosol] + H+ [cytosol] + nickel [periplasm] + Phosphate [cytosol]. Nickle (Ni+2) ABC transporter (periplasm), encoded by zntA [b3469].
- nickel [periplasm] => nickel [cytosol]. nickel (+2) transport in via permease (no H+), encoded by corA [b3816].
- H+ [periplasm] + nickel [cytosol] => H+ [cytosol] + nickel [periplasm]. nickle (Ni+2) transport out via proton antiport (periplasm), encoded by (fieF [b3915]) or (zitB [b0752]).
- ATP [cytosol] + H2O [cytosol] + nickel [periplasm] => ADP [cytosol] + H+ [cytosol] + nickel [cytosol] + Phosphate [cytosol]. nickel transport via ABC system (uptake, periplasm), encoded by (nikA [b3476] and nikB [b3477] and nikC [b3478] and nikD [b3479] and nikE [b3480]) or (mgtA [b4242]).
- H+ [periplasm] + Nitrite [periplasm] <=> H+ [cytosol] + Nitrite [cytosol]. nitrite transport in via proton symport, reversible (periplasm), encoded by (nirC [b3367]) or (narK [b1223]).
- Nitrite [cytosol] + Nitrate [periplasm] => Nitrite [periplasm] + Nitrate [cytosol]. nitrate transport in via nitrite antiport (periplasm), encoded by (narK [b1223]) or (narU [b1469]).
- ATP [cytosol] + H2O [cytosol] + Zinc [cytosol] => ADP [cytosol] + H+ [cytosol] + Phosphate [cytosol] + Zinc [periplasm]. Zinc (Zn+2) ABC transporter (periplasm), encoded by zntA [b3469].
- Zinc [periplasm] => Zinc [cytosol]. zinc transport in via permease (no H+), encoded by zupT [b3040].
- H+ [periplasm] + Zinc [cytosol] => H+ [cytosol] + Zinc [periplasm]. zinc (Zn+2) transport out via proton antiport (periplasm), encoded by (zitB [b0752]) or (fieF [b3915]).
- ATP [cytosol] + H2O [cytosol] + Zinc [periplasm] => ADP [cytosol] + H+ [cytosol] + Phosphate [cytosol] + Zinc [cytosol]. zinc (Zn+2) transport via ABC system (periplasm), encoded by znuA [b1857] and znuC [b1858] and znuB [b1859].